154046.226 (emmamglass/ProbioticsAndWomensHealth): Fatty acid biosynthesis
Organism: Hungatella hathewayi
35 reactions and 20 genes.
The model file names no subsystems; reactions are grouped by the subsystem or pathway that their identifiers have in BiGG, VMH, KEGG or MetaCyc, so a group may be only a fragment of its pathway.
The model names genes by KEGG entries, such as lacy:A4V08_21730. These are probably homologs, not this organism's own genes.

1. (3R)-3-Hydroxypalmitoyl-[acyl-carrier-protein]:NADP+ oxidoreductase, EC 1.1.1.100, 2.3.1.85, 2.3.1.86
   R-3-hydroxypalmitoyl-acyl-carrierprotein- + NADP + 2 H+ ⇌ 3-oxohexadecanoyl-acp + NADPH  (cytosol)
   Genes: lacy:A4V08_21730 or cbol:CGC65_09745 or blas:BSY18_2509 or csh:Closa_0611 or dwd:DSCW_59070 or cbol:CGC65_00395 or spoa:EQM13_17665

2. 3-oxoacyl-[acyl-carrier-protein] synthase, EC 2.3.1.179, 2.3.1.180, 2.3.1.41
   Myristoyl-ACP + Malonyl-acyl-carrierprotein- ⇌ CO2 + 3-oxohexadecanoyl-acp + ACP  (cytosol)
   Genes: spat:A0O21_09045 or csh:Closa_0035

3. Fatty-Acyl-Acp Hydrolase (N-C8:0), EC 3.1.2.-, 3.1.2.14
   Octanoyl-ACP + H2O ⇌ octanoate + H+ + ACP  (cytosol)
   Genes: csh:Closa_0790

4. Fatty-Acyl-Acp Hydrolase (N-C10:0), EC 3.1.2.-, 3.1.2.14
   Decanoyl-ACP + H2O ⇌ Decanoate + H+ + ACP  (cytosol)
   Genes: csh:Closa_0790

5. 3.1.2.21-RXN, EC 3.1.2.14
   Dodecanoyl-ACP + H2O ⇌ ddca + H+ + ACP  (cytosol)
   Genes: csh:Closa_0790

6. 3-oxo-hexanoyl-[acyl-carrier protein] synthase, EC 2.3.1.179, 2.3.1.180, 2.3.1.41
   Butyryl-ACP + Malonyl-acyl-carrierprotein- ⇌ CO2 + 3-Oxohexanoyl-[acp] + ACP  (cytosol)
   Genes: spat:A0O21_09045 or csh:Closa_0035

7. 3-Hydroxyhexanoyl-[Acyl-Carrier Protein] Reductase, EC 1.1.1.100, 2.3.1.85, 2.3.1.86
   D-3-Hydroxyhexanoyl-[acp] + NADP ⇌ 3-Oxohexanoyl-[acp] + NADPH  (cytosol)
   Genes: lacy:A4V08_21730 or cbol:CGC65_09745 or blas:BSY18_2509 or csh:Closa_0611 or dwd:DSCW_59070 or cbol:CGC65_00395 or spoa:EQM13_17665

8. 3-oxo-decanoyl-[acyl-carrier protein] synthase, EC 2.3.1.179, 2.3.1.180, 2.3.1.41
   Octanoyl-ACP + Malonyl-acyl-carrierprotein- ⇌ CO2 + 3-oxodecanoyl-acp + ACP  (cytosol)
   Genes: spat:A0O21_09045 or csh:Closa_0035

9. (3R)-3-Hydroxydecanoyl-[acyl-carrier-protein]:NADP+ oxidoreductase, EC 1.1.1.100, 2.3.1.85, 2.3.1.86
   (R)-3-Hydroxydecanoyl-[acyl-carrier protein] + NADP ⇌ 3-oxodecanoyl-acp + NADPH + H+  (cytosol)
   Genes: lacy:A4V08_21730 or cbol:CGC65_09745 or blas:BSY18_2509 or csh:Closa_0611 or dwd:DSCW_59070 or cbol:CGC65_00395 or spoa:EQM13_17665

10. Beta-Ketoacyl-Acp Synthetase, EC 2.3.1.179, 2.3.1.180, 2.3.1.41
   Dodecanoyl-ACP + Malonyl-acyl-carrierprotein- ⇌ CO2 + 3-oxotetradecanoyl-acp + ACP  (cytosol)
   Genes: spat:A0O21_09045 or csh:Closa_0035

11. 3-Oxo-Meristoyl-[Acyl-Carrier Protein] Reductase, EC 1.1.1.100, 2.3.1.85, 2.3.1.86
   HMA + NADP ⇌ 3-oxotetradecanoyl-acp + NADPH  (cytosol)
   Genes: lacy:A4V08_21730 or cbol:CGC65_09745 or blas:BSY18_2509 or csh:Closa_0611 or dwd:DSCW_59070 or cbol:CGC65_00395 or spoa:EQM13_17665

12. 3-oxo-octanoyl-[acyl-carrier protein] synthase, EC 2.3.1.179, 2.3.1.180, 2.3.1.41
   Hexanoyl-ACP + H+ + Malonyl-acyl-carrierprotein- ⇌ CO2 + 3-oxooctanoyl-acp + ACP  (cytosol)
   Genes: spat:A0O21_09045 or csh:Closa_0035

13. (3R)-3-Hydroxyoctanoyl-[acyl-carrier-protein]:NADP+ oxidoreductase, EC 1.1.1.100, 2.3.1.85, 2.3.1.86
   (R)-3-Hydroxyoctanoyl-[acyl-carrier protein] + NADP ⇌ 3-oxooctanoyl-acp + NADPH + H+  (cytosol)
   Genes: lacy:A4V08_21730 or cbol:CGC65_09745 or blas:BSY18_2509 or csh:Closa_0611 or dwd:DSCW_59070 or cbol:CGC65_00395 or spoa:EQM13_17665

14. Acetoacetyl-[Acyl-Carrier Protein] Synthase, EC 2.3.1.179, 2.3.1.180, 2.3.1.41
   Malonyl-acyl-carrierprotein- + Acetyl-ACP ⇌ CO2 + Acetoacetyl-ACP + ACP  (cytosol)
   Genes: spat:A0O21_09045 or csh:Closa_0035

15. (3R)-3-Hydroxybutanoyl-[acyl-carrier protein]:NADP+ oxidoreductase, EC 1.1.1.100, 2.3.1.85, 2.3.1.86
   (R)-3-Hydroxybutanoyl-[acyl-carrier protein] + NADP ⇌ Acetoacetyl-ACP + NADPH  (cytosol)
   Genes: lacy:A4V08_21730 or cbol:CGC65_09745 or blas:BSY18_2509 or csh:Closa_0611 or dwd:DSCW_59070 or cbol:CGC65_00395 or spoa:EQM13_17665

16. 3-oxo-dodecanoyl-[acyl-carrier protein] synthase, EC 2.3.1.179, 2.3.1.180, 2.3.1.41
   Decanoyl-ACP + Malonyl-acyl-carrierprotein- ⇌ CO2 + 3-oxododecanoyl-acp + ACP  (cytosol)
   Genes: spat:A0O21_09045 or csh:Closa_0035

17. 3-Oxo-Dodecanoyl-[Acyl-Carrier Protein] Reductase, EC 1.1.1.100, 2.3.1.85, 2.3.1.86
   D-3-Hydroxydodecanoyl-[acp] + NADP ⇌ 3-oxododecanoyl-acp + NADPH  (cytosol)
   Genes: lacy:A4V08_21730 or cbol:CGC65_09745 or blas:BSY18_2509 or csh:Closa_0611 or dwd:DSCW_59070 or cbol:CGC65_00395 or spoa:EQM13_17665

18. 3-Oxoacyl-[Acyl-Carrier-Protein] Synthase Homolog, EC 2.3.1.-, 2.3.1.179, 2.3.1.41
   hexadecanoyl-acp + H+ + Malonyl-acyl-carrierprotein- ⇌ 3-Oxostearoyl-[acp] + CO2 + ACP  (cytosol)
   Genes: spat:A0O21_09045 or csh:Closa_0035

19. FabD, EC 2.3.1.39, 2.3.1.85, 2.3.1.86
   H+ + Malonyl-CoA + ACP ⇌ CoA + Malonyl-acyl-carrierprotein-  (cytosol)
   Genes: cso:CLS_01790

20. Acyl-Coenzyme A Ligase, EC 6.2.1.3
   Palmitate + ATP + CoA → Palmitoyl-CoA + PPi + AMP + H+  (cytosol)
   Genes: bgm:CAL15_20670 or cdy:F3K33_18190 or eyy:EGYY_03190

21. ACCOACr, EC 6.4.1.2
   ATP + Acetyl-CoA + H2CO3 → Malonyl-CoA + ADP + Phosphate + H+  (cytosol)
   Genes: csh:Closa_0038 or paut:Pdca_56850 or lfr:LC40_0226 or csh:Closa_0036

22. 2enoyl-acp reductase (c4:0), EC 1.3.1.9, 2.3.1.86
   NAD + Butyryl-ACP ⇌ But-2-enoyl-[acyl-carrier protein] + NADH + 2 H+  (cytosol)
   Genes: csh:Closa_0032

23. Crotonoyl-[Acyl-Carrier-Protein] Hydratase, EC 4.2.1.58
   (R)-3-Hydroxybutanoyl-[acyl-carrier protein] ⇌ H2O + But-2-enoyl-[acyl-carrier protein]  (cytosol)
   Genes: csh:Closa_0037

24. C-acyltransferase(decarboxylating, oxoacyl- and enoyl-reducing), EC 1.3.1.9, 2.3.1.86
   NAD + Myristoyl-ACP ⇌ (2E)-Tetradecenoyl-[acp] + NADH + 2 H+  (cytosol)
   Genes: csh:Closa_0032

25. Fatty-Acid Synthase, EC 2.3.1.85, 2.3.1.86, 4.2.1.59
   HMA ⇌ H2O + (2E)-Tetradecenoyl-[acp]  (cytosol)
   Genes: csh:Closa_0037

26. Trans Dodec-2-Enoyl-[Acp] Reductase, EC 1.3.1.9, 2.3.1.86
   NAD + Dodecanoyl-ACP ⇌ (2E)-Dodecenoyl-[acp] + NADH + 2 H+  (cytosol)
   Genes: csh:Closa_0032

27. Fatty-Acid Synthase, EC 2.3.1.85, 2.3.1.86, 4.2.1.58
   D-3-Hydroxydodecanoyl-[acp] ⇌ H2O + (2E)-Dodecenoyl-[acp]  (cytosol)
   Genes: csh:Closa_0037

28. 2enoyl-acp reductase (c16:0), EC 1.3.1.9, 2.3.1.86
   NAD + hexadecanoyl-acp ⇌ (2E)-Hexadecenoyl-[acp] + NADH + H+  (cytosol)
   Genes: csh:Closa_0032

29. Fatty-Acid Synthase, EC 2.3.1.85, 2.3.1.86, 4.2.1.61
   2 H+ + R-3-hydroxypalmitoyl-acyl-carrierprotein- ⇌ H2O + (2E)-Hexadecenoyl-[acp]  (cytosol)
   Genes: csh:Closa_0037

30. Trans Oct-2-Enoyl-[Acp] Reductase, EC 1.3.1.9, 2.3.1.86
   NAD + Octanoyl-ACP ⇌ (2E)-Octenoyl-[acp] + NADH + H+  (cytosol)
   Genes: csh:Closa_0032

31. Fatty-Acid Synthase, EC 2.3.1.85, 2.3.1.86, 4.2.1.58
   (R)-3-Hydroxyoctanoyl-[acyl-carrier protein] ⇌ H2O + (2E)-Octenoyl-[acp]  (cytosol)
   Genes: csh:Closa_0037

32. 2enoyl-acp reductase (c10:0), EC 1.3.1.9, 2.3.1.86
   NAD + Decanoyl-ACP ⇌ (2E)-Decenoyl-[acp] + NADH + 2 H+  (cytosol)
   Genes: csh:Closa_0032

33. Fatty-Acid Synthase, EC 2.3.1.85, 2.3.1.86, 4.2.1.58
   (R)-3-Hydroxydecanoyl-[acyl-carrier protein] ⇌ H2O + H+ + (2E)-Decenoyl-[acp]  (cytosol)
   Genes: csh:Closa_0037

34. Trans Hex-2-Enoyl-[Acp]-Reductase, EC 1.3.1.9, 2.3.1.86
   NAD + Hexanoyl-ACP ⇌ (2E)-Hexenoyl-[acp] + NADH + H+  (cytosol)
   Genes: csh:Closa_0032

35. Fatty-Acid Synthase, EC 2.3.1.85, 2.3.1.86, 4.2.1.58
   D-3-Hydroxyhexanoyl-[acp] ⇌ H2O + (2E)-Hexenoyl-[acp]  (cytosol)
   Genes: csh:Closa_0037